One subsystem of 1247414.3 (emmamglass/Bacterial_Pathogens_GENRE_Database), a genome-scale metabolic model of Neisseria gonorrhoeae NG-k51.05: 24 reactions and 23 genes.
The model file names no subsystems; reactions are grouped by the subsystem or pathway that their identifiers have in BiGG, VMH, KEGG or MetaCyc, so a group may be only a fragment of its pathway.
Gene identifiers with a prefix, such as aka:TKWG_11425, appear to be sequence matches in KEGG and can belong to other species.

reaction | equation | compartment | EC | gene rule | PMID
HPROa | NAD + trans-4-Hydroxy-L-proline <=> NADH + 3-Hydroxy-L-1-pyrroline-5-carboxylate + 2 H+ | cytosol | 1.5.1.2 | aka:TKWG_11425 or ngo:NGO1905 | -
L-hydroxyproline dehydrogenase (NADP) | NADP + trans-4-Hydroxy-L-proline <=> NADPH + 2 H+ + 3-Hydroxy-L-1-pyrroline-5-carboxylate | cytosol | 1.5.1.2 | aka:TKWG_11425 or ngo:NGO1905 | -
L-erythro-4-Hydroxyglutamate:2-oxoglutarate aminotransferase | 2-Oxoglutarate + (2S,4R)-2-amino-4-hydroxypentanedioate <=> L-Glutamate + (2R)-2-hydroxy-4-oxopentanedioate | cytosol | 2.6.1.1, 2.6.1.23 | ngo:NGO1452 | -
Amino-Acid N-Acetyltransferase | Acetyl-CoA + L-Glutamate => N-Acetyl-L-glutamate + CoA + H+ | cytosol | 2.3.1.1 | pmx:PERMA_1160 or ngk:NGK_0035 or ngk:NGK_1981 | -
ACETYLGLUTKIN-RXN | ATP + N-Acetyl-L-glutamate <=> n-acetylglutamyl-phosphate + ADP | cytosol | 2.7.2.8 | ngk:NGK_0964 | -
N-Acetyl-G-Glutamyl-Phosphate Reductase, Irreversible, Mitochondrial | NADPH + H+ + n-acetylglutamyl-phosphate <=> NADP + Phosphate + 2-Acetamido-5-oxopentanoate | cytosol | 1.2.1.38 | ngk:NGK_0164 | -
2-N-acetyl-L-ornithine:2-oxoglutarate 5-aminotransferase | N-Acetylornithine + 2-Oxoglutarate <=> 2-Acetamido-5-oxopentanoate + L-Glutamate | cytosol | 2.6.1.11 | ngo:NGO0646 | -
ATP-L-glutamate 5-phosphotransferase | ATP + L-Glutamate <=> L-Glutamyl 5-phosphate + ADP | cytosol | 2.7.2.11 | ngk:NGK_0958 or ngk:NGK_0957 | -
Glutamate-5-Semialdehyde Dehydrogenase, Glyoxysome | NADPH + H+ + L-Glutamyl 5-phosphate => L-Glutamate5-semialdehyde + NADP + Phosphate | cytosol | 1.2.1.41 | ngo:NGO0850 | -
L-Glutamate 5-semialdehyde:NAD+ oxidoreductase | H2O + NAD + L-Glutamate5-semialdehyde <=> NADH + L-Glutamate + 2 H+ | cytosol | 1.2.1.88, 1.5.1.12 | ngk:NGK_1846 | -
2-N-acetyl-L-ornithine:L-glutamate N-acetyltransferase | L-Glutamate + N-Acetylornithine <=> Ornithine + N-Acetyl-L-glutamate | cytosol | 2.3.1.35 | ngk:NGK_1981 | -
Carbamoyl-phosphate:L-ornithine carbamoyltransferase | Ornithine + Carbamoylphosphate => Phosphate + Citrulline + H+ | cytosol | 2.1.3.3 | ngo:NGO1232 | -
L-Ornithine Ammonia-Lyase (Cyclizing; L-Proline-Forming) | Ornithine => L-Proline + NH3 | cytosol | 4.3.1.12 | lib:E4T55_13080 | -
1-pyrroline-5-carboxylate reductase | NADP + L-Proline <=> NADPH + 1-Pyrroline-5-carboxylate + 2 H+ | cytosol | 1.5.1.2 | aka:TKWG_11425 or ngo:NGO1905 | -
1-pyrroline-5-carboxylate reductase | NAD + L-Proline <=> NADH + 2 H+ + 1-Pyrroline-5-carboxylate | cytosol | 1.5.1.2 | aka:TKWG_11425 or ngo:NGO1905 | -
L-proline:(acceptor) oxidoreductase | L-Proline + A <=> 1-Pyrroline-5-carboxylate + AH2 | cytosol | 1.5.99.8 | ngk:NGK_1846 | -
rxn05776 | L-Proline => H2O | cytosol | 3.4.11.5 | vit:ADP71_27400 or ngk:NGK_0849 | -
Creatinine iminohydrolase | Creatinine + H2O + H+ <=> N-Methylhydantoin + NH3 | cytosol | 3.5.4.1, 3.5.4.21 | nma:NMA1129 | -
ARGDC | L-Arginine + H+ <=> Agmatine + CO2 | cytosol | 4.1.1.19 | ngo:NGO1487 | -
Agmatinase | H2O + Agmatine => Urea + Putrescine | cytosol | 3.5.3.11 | ngo:NGO1486 | -
Urea-1-carboxylate amidohydrolase | Allophanate + H2O + 3 H+ => 2 CO2 + 2 NH3 | cytosol | 3.5.1.54 | ndp:E2C04_14660 | -
rxn05124 | gamma-L-Glutamylputrescine + H2O + O2 => gamma-glutamyl-gamma-butyraldehyde + NH3 + H2O2 | cytosol | 1.4.3.-, 1.4.3.M3 | ngk:NGK_0325 | -
L-erythro-4-Hydroxyglutamate:NAD+ oxidoreductase | 4-Hydroxy-L-glutamate + NADH + 2 H+ <=> L-4-Hydroxyglutamatesemialdehyde + H2O + NAD | cytosol | 1.5.1.12, 1.5.99.8 | ngk:NGK_1846 | -
4-Guanidinobutanamide amidohydrolase | 4-Guanidinobutanamide + H2O => 4-Guanidinobutanoate + NH3 | cytosol | 3.5.1.4 | vei:Veis_0353 | -

Subsystem: Arginine and proline metabolism